# Biosynthesis of secondary metabolites - Paenibacillus sp. FSL H7-0357 (part 2 of 2)
KEGG pathway paeh01110
Organism: Paenibacillus sp. FSL H7-0357 (Prokaryotes > Bacteria > Bacilli > Paenibacillus)
Projected from a reference pathway through KEGG orthologs, so not all of it need apply to this organism.

[Further reactions]
  Pyruvate <=> Acetyl-CoA. 2 Reduced ferredoxin + Acetyl-CoA + CO2 + 2 H+ <=> 2 Oxidized ferredoxin + Pyruvate + CoA (R01196, EC 1.2.7.1). Catalysed by pyruvate ferredoxin oxidoreductase alpha subunit: H70357_20695; pyruvate ferredoxin oxidoreductase gamma subunit: H70357_20700.
  4-Coumarate <=> 4-Hydroxystyrene. 4-Coumarate <=> 4-Hydroxystyrene + CO2 (R02952, EC 4.1.1.102). Catalysed by flavin prenyltransferase: H70357_23660.
  L-Tyrosine <=> 3-(4-Hydroxyphenyl)pyruvate. L-Tyrosine + 2-Oxoglutarate <=> 3-(4-Hydroxyphenyl)pyruvate + L-Glutamate (R00734, EC 2.6.1.9). Catalysed by histidinol-phosphate aminotransferase: H70357_23585.
  Dimethylallyl diphosphate <=> tRNA containing 6-isopentenyladenosine. Dimethylallyl diphosphate + tRNA adenine <=> Diphosphate + tRNA containing 6-isopentenyladenosine (R01122, EC 2.5.1.75). Catalysed by tRNA dimethylallyltransferase: H70357_20425.
  Dimethylallyl diphosphate <=> 1-Hydroxy-2-methyl-2-butenyl 4-diphosphate. Dimethylallyl diphosphate + 2 Oxidized ferredoxin + H2O <=> 1-Hydroxy-2-methyl-2-butenyl 4-diphosphate + 2 Reduced ferredoxin + 2 H+ (R08210, EC 1.17.7.4). Catalysed by 4-hydroxy-3-methylbut-2-en-1-yl diphosphate reductase: H70357_10035.
  Chorismate <=> 3-[(1-Carboxyvinyl)oxy]benzoate. Chorismate <=> 3-[(1-Carboxyvinyl)oxy]benzoate + H2O (R10666, EC 4.2.1.151). Catalysed by chorismate dehydratase: H70357_23655.
  3-[(1-Carboxyvinyl)oxy]benzoate <=> 6-Amino-6-deoxyfutalosine. S-Adenosyl-L-methionine + 3-[(1-Carboxyvinyl)oxy]benzoate + H2O <=> 6-Amino-6-deoxyfutalosine + L-Methionine + HCO3- (R10667, EC 2.5.1.120). Catalysed by aminodeoxyfutalosine synthase: H70357_29085.
  Dehypoxanthine futalosine <=> Cyclic dehypoxanthine futalosine. Dehypoxanthine futalosine + S-Adenosyl-L-methionine <=> Cyclic dehypoxanthine futalosine + 5'-Deoxyadenosine + L-Methionine (R08588, EC 1.21.98.1). Catalysed by cyclic dehypoxanthinyl futalosine synthase: H70357_09965.
  Cyclic dehypoxanthine futalosine <=> 1,4-Dihydroxy-6-naphthoate. Cyclic dehypoxanthine futalosine <=> 1,4-Dihydroxy-6-naphthoate + Glycerone (R08589, EC 4.1.99.29). Catalysed by 5,8-dihydroxy-2-naphthoate synthase: H70357_33560.
  Menaquinone <=> Menaquinol. Menaquinone + H+ + NADH <=> Menaquinol + NAD+ (R02964, EC 1.6.5.2). Catalysed by NAD(P)H dehydrogenase (quinone): H70357_34165; NAD(P)H dehydrogenase (quinone): H70357_16865, H70357_34155.
  Futalosine <=> Dehypoxanthine futalosine. Futalosine + H2O <=> Dehypoxanthine futalosine + Hypoxanthine (R08587, EC 3.2.2.26). Catalysed by futalosine hydrolase: H70357_33555.
  Phylloquinol <=> Phylloquinone. Phylloquinone + NADH + H+ <=> Phylloquinol + NAD+ (R03816, EC 1.6.5.2). Catalysed by NAD(P)H dehydrogenase (quinone): H70357_34165; NAD(P)H dehydrogenase (quinone): H70357_16865, H70357_34155.
  Diacetyl <=> (S)-Acetoin. Diacetyl + NADH + H+ <=> (S)-Acetoin + NAD+ (R09078, EC 1.1.1.304). Catalysed by meso-butanediol dehydrogenase / (S,S)-butanediol dehydrogenase / diacetyl reductase: H70357_08335.
  L-Valine <=> 3-Methyl-2-oxobutanoic acid. L-Valine + H2O + NAD+ <=> 3-Methyl-2-oxobutanoic acid + Ammonia + NADH + H+ (R01434, EC 1.4.1.9). Catalysed by leucine dehydrogenase: H70357_05240.
  L-Isoleucine <=> (S)-3-Methyl-2-oxopentanoic acid. L-Isoleucine + NAD+ + H2O <=> (S)-3-Methyl-2-oxopentanoic acid + Ammonia + NADH + H+ (R02196, EC 1.4.1.9). Catalysed by leucine dehydrogenase: H70357_05240.
  2-Oxoglutarate <=> Succinyl-CoA. 2-Oxoglutarate + CoA + NAD+ <=> Succinyl-CoA + CO2 + NADH + H+ (R08549, EC 1.2.1.105). Catalysed by 2-oxoglutarate dehydrogenase E1 component: H70357_01915; dihydrolipoyl dehydrogenase: H70357_20135, H70357_24425; 2-oxoglutarate dehydrogenase E2 component (dihydrolipoamide succinyltransferase): H70357_01910.
  L-Glutamate <=> 2-Oxoglutarate. 2 L-Glutamate + NADP+ <=> L-Glutamine + 2-Oxoglutarate + NADPH + H+ (R00114, EC 1.4.1.13). Catalysed by glutamate synthase (NADPH) large chain: H70357_05670; glutamate synthase (NADPH) small chain: H70357_01735, H70357_20110.
  L-Glutamate <=> L-Glutamyl 5-phosphate. ATP + L-Glutamate <=> ADP + L-Glutamyl 5-phosphate (R00239, EC 2.7.2.11). Catalysed by glutamate 5-kinase: H70357_23385.
  L-Glutamate <=> N-Acetyl-L-glutamate. Acetyl-CoA + L-Glutamate <=> CoA + N-Acetyl-L-glutamate (R00259, EC 2.3.1.1). Catalysed by amino-acid N-acetyltransferase: H70357_27090; glutamate N-acetyltransferase / amino-acid N-acetyltransferase: H70357_32590; N-acetylglutamate synthase: H70357_12655; N-acetylglutamate synthase: H70357_02230.
  N-Acetyl-L-glutamate <=> N-Acetyl-L-glutamate 5-phosphate. ATP + N-Acetyl-L-glutamate <=> ADP + N-Acetyl-L-glutamate 5-phosphate (R02649, EC 2.7.2.8). Catalysed by acetylglutamate kinase: H70357_32585.
  Uroporphyrinogen I <=> Coproporphyrinogen I. Uroporphyrinogen I <=> Coproporphyrinogen I + 4 CO2 (R04972, EC 4.1.1.37). Catalysed by uroporphyrinogen decarboxylase: H70357_12745.
  Coproporphyrinogen III <=> Coproporphyrin III. Coproporphyrinogen III + 3 Oxygen <=> Coproporphyrin III + 3 Hydrogen peroxide (R04178, EC 1.3.3.15). Catalysed by protoporphyrinogen/coproporphyrinogen III oxidase: H70357_12755.
  Heme <=> Heme O. Heme + H2O + trans,trans-Farnesyl diphosphate <=> Heme O + Diphosphate (R07411, EC 2.5.1.141). Catalysed by heme o synthase: H70357_29185.
  Heme O <=> Heme A. Heme O + H2O + 2 Acceptor <=> Heme A + 2 Reduced acceptor (R07412, EC 1.17.99.9). Catalysed by heme a synthase: H70357_29130.
  Heme <=> 5-Oxo-delta-bilirubin. Heme + 5 Reduced acceptor + 4 Oxygen <=> 5-Oxo-delta-bilirubin + Fe2+ + Formaldehyde + 5 Acceptor + 4 H2O (R10468, EC 1.14.99.48). Catalysed by heme oxygenase (staphylobilin-producing): H70357_15740, H70357_33225.
  3-Phospho-D-glycerate <=> 3-Phospho-D-glyceroyl phosphate. ATP + 3-Phospho-D-glycerate <=> ADP + 3-Phospho-D-glyceroyl phosphate (R01512, EC 2.7.2.3). Catalysed by phosphoglycerate kinase: pgk (H70357_00935).
  3-Phospho-D-glycerate <=> 3-Phosphonooxypyruvate. 3-Phospho-D-glycerate + NAD+ <=> 3-Phosphonooxypyruvate + NADH + H+ (R01513, EC 1.1.1.95). Catalysed by D-3-phosphoglycerate dehydrogenase / 2-oxoglutarate reductase: H70357_23805.
  L-Serine <=> Pyruvate. L-Serine <=> Pyruvate + Ammonia (R00220, EC 4.3.1.17, 4.3.1.19). Catalysed by L-serine dehydratase: H70357_02235, H70357_02240, H70357_30105; threonine dehydratase: H70357_03375.
  L-Serine <=> O-Phospho-L-serine. O-Phospho-L-serine + H2O <=> L-Serine + Orthophosphate (R00582, EC 3.1.3.3). Catalysed by phosphoserine phosphatase: H70357_20250.
  O-Phospho-L-serine <=> 3-Phosphonooxypyruvate. O-Phospho-L-serine + 2-Oxoglutarate <=> 3-Phosphonooxypyruvate + L-Glutamate (R04173, EC 2.6.1.52). Catalysed by phosphoserine aminotransferase: H70357_10060.
  L-Cystathionine <=> L-Homocysteine. L-Cystathionine + H2O <=> L-Homocysteine + Ammonia + Pyruvate (R01286, EC 4.4.1.13). Catalysed by cysteine-S-conjugate beta-lyase: H70357_12380.
  L-Homocysteine <=> L-Methionine. 5-Methyltetrahydrofolate + L-Homocysteine <=> Tetrahydrofolate + L-Methionine (R00946, EC 2.1.1.13). Catalysed by 5-methyltetrahydrofolate--homocysteine methyltransferase: H70357_20240; methionine synthase / methylenetetrahydrofolate reductase (NADH): H70357_15005.
  2-(2'-Methylthio)ethylmalic acid <=> 3-(2'-Methylthio)ethylmalic acid (R08620, EC 4.2.1.170). Catalysed by 3-isopropylmalate/(R)-2-methylmalate dehydratase large subunit: H70357_23330.
  2-Oxo-5-methylthiopentanoic acid <=> Homomethionine. 2-Oxo-5-methylthiopentanoic acid + L-Amino acid <=> Homomethionine + 2-Oxo acid (R08622, EC 2.6.1.-). Catalysed by branched-chain amino acid aminotransferase: H70357_27710.
  L-Homocysteine <=> L-Methionine. 5-Methyltetrahydropteroyltri-L-glutamate + L-Homocysteine <=> Tetrahydropteroyltri-L-glutamate + L-Methionine (R04405, EC 2.1.1.14). Catalysed by 5-methyltetrahydropteroyltriglutamate--homocysteine methyltransferase: H70357_25365.
  D-Glycerate <=> 2-Phospho-D-glycerate. D-Glycerate + ATP <=> 2-Phospho-D-glycerate + ADP (R08572, EC 2.7.1.165). Catalysed by glycerate 2-kinase: H70357_06395.
  2-Phospho-D-glycerate <=> Phosphoenolpyruvate. 2-Phospho-D-glycerate <=> Phosphoenolpyruvate + H2O (R00658, EC 4.2.1.11). Catalysed by enolase 1/2/3: eno (H70357_00950).
  2-Phospho-D-glycerate <=> 3-Phospho-D-glycerate (R01518, EC 5.4.2.11, 5.4.2.12). Catalysed by 2,3-bisphosphoglycerate-dependent phosphoglycerate mutase: H70357_06210, gpmA (H70357_28820); 2,3-bisphosphoglycerate-independent phosphoglycerate mutase: H70357_00945; 2,3-bisphosphoglycerate-dependent phosphoglycerate mutase: H70357_06030, H70357_22730, H70357_23015.
  Ammonia <=> L-Glutamine. L-Glutamine + H2O <=> L-Glutamate + Ammonia (R00256, EC 3.5.1.2, 6.3.5.5). Catalysed by carbamoyl-phosphate synthase large subunit: H70357_26445; phosphoribosylformylglycinamidine synthase subunit PurQ / glutaminase: H70357_03320.
  L-Proline <=> (S)-1-Pyrroline-5-carboxylate. L-Proline + NAD+ <=> (S)-1-Pyrroline-5-carboxylate + NADH + H+ (R01248, EC 1.5.1.2). Catalysed by pyrroline-5-carboxylate reductase: H70357_22080, H70357_23395.
  L-Proline <=> (S)-1-Pyrroline-5-carboxylate. L-Proline + NADP+ <=> (S)-1-Pyrroline-5-carboxylate + NADPH + H+ (R01251, EC 1.5.1.2). Catalysed by pyrroline-5-carboxylate reductase: H70357_22080, H70357_23395.
  ATP + Glycerol <=> ADP + sn-Glycerol 3-phosphate (R00847, EC 2.7.1.30). Catalysed by glycerol kinase: H70357_26155.
  Links Glycerol and Glycerone. Glycerol + NAD+ <=> Glycerone + NADH + H+ (R01034, EC 1.1.1.6). Catalysed by glycerol dehydrogenase: gldA (H70357_13145), H70357_34650.
  Links D-Glyceraldehyde and D-Glycerate. D-Glyceraldehyde + NAD+ + H2O <=> D-Glycerate + NADH + H+ (R01752, EC 1.2.1.3). Catalysed by aldehyde dehydrogenase (NAD+): H70357_33630.
  Links Triacylglycerol and 1,2-Diacyl-sn-glycerol. Triacylglycerol + H2O <=> 1,2-Diacyl-sn-glycerol + Fatty acid (R02250, EC 3.1.1.3). Catalysed by triacylglycerol lipase: H70357_22395.
  CDP-diacylglycerol <=> Phosphatidylserine. CDP-diacylglycerol + L-Serine <=> CMP + Phosphatidylserine (R01800, EC 2.7.8.8). Catalysed by CDP-diacylglycerol---serine O-phosphatidyltransferase: H70357_32150.
  Phosphatidylserine <=> Phosphatidylethanolamine. Phosphatidylserine <=> Phosphatidylethanolamine + CO2 (R02055, EC 4.1.1.65). Catalysed by phosphatidylserine decarboxylase: H70357_28810.
  Phosphatidate <=> CDP-diacylglycerol. CTP + Phosphatidate <=> Diphosphate + CDP-diacylglycerol (R01799, EC 2.7.7.41). Catalysed by phosphatidate cytidylyltransferase: H70357_21350, H70357_34225.
  Phosphatidate <=> 1-Acyl-sn-glycerol 3-phosphate. Phosphatidate + CoA <=> 1-Acyl-sn-glycerol 3-phosphate + Acyl-CoA (R02241, EC 2.3.1.51). Catalysed by 1-acyl-sn-glycerol-3-phosphate acyltransferase: H70357_23745.
  1,2-Diacyl-sn-glycerol <=> Phosphatidate. ATP + 1,2-Diacyl-sn-glycerol <=> ADP + Phosphatidate (R02240, EC 2.7.1.107). Catalysed by diacylglycerol kinase (ATP): H70357_03480.
  ADP <=> ATP. ATP + NDP <=> ADP + Nucleoside triphosphate (R00331, EC 2.7.4.6). Catalysed by nucleoside-diphosphate kinase: H70357_23645.
  L-Glutamate 5-semialdehyde <=> L-Glutamyl 5-phosphate. L-Glutamate 5-semialdehyde + Orthophosphate + NADP+ <=> L-Glutamyl 5-phosphate + NADPH + H+ (R03313, EC 1.2.1.41). Catalysed by glutamate-5-semialdehyde dehydrogenase: proA (H70357_23390).
  N-Acetyl-L-glutamate 5-semialdehyde <=> N-Acetyl-L-glutamate 5-phosphate. N-Acetyl-L-glutamate 5-semialdehyde + Orthophosphate + NADP+ <=> N-Acetyl-L-glutamate 5-phosphate + NADPH + H+ (R03443, EC 1.2.1.38). Catalysed by N-acetyl-gamma-glutamyl-phosphate reductase: argC (H70357_32595).
  S-Adenosylmethioninamine + Putrescine <=> Spermidine. S-Adenosylmethioninamine + Putrescine <=> 5'-Methylthioadenosine + Spermidine (R01920, EC 2.5.1.16). Catalysed by spermidine synthase: H70357_04425.
  sn-Glycerol 3-phosphate <=> Glycerone phosphate. sn-Glycerol 3-phosphate + NAD+ <=> Glycerone phosphate + NADH + H+ (R00842, EC 1.1.1.94). Catalysed by glycerol-3-phosphate dehydrogenase (NAD(P)+): gpsA (H70357_23725).
  sn-Glycerol 3-phosphate <=> Glycerone phosphate. sn-Glycerol 3-phosphate + NADP+ <=> Glycerone phosphate + NADPH + H+ (R00844, EC 1.1.1.94). Catalysed by glycerol-3-phosphate dehydrogenase (NAD(P)+): gpsA.
  sn-Glycerol 3-phosphate <=> 1-Acyl-sn-glycerol 3-phosphate. Acyl phosphate + sn-Glycerol 3-phosphate <=> 1-Acyl-sn-glycerol 3-phosphate + Orthophosphate (R12241, EC 2.3.1.275). Catalysed by acyl phosphate:glycerol-3-phosphate acyltransferase: H70357_12110, H70357_23730.
  D-Ribulose 5-phosphate <=> D-Xylulose 5-phosphate (R01529, EC 5.1.3.1). Catalysed by ribulose-phosphate 3-epimerase: H70357_15075.
  2-Polyprenyl-6-methoxy-1,4-benzoquinone <=> 2-Polyprenyl-3-methyl-6-methoxy-1,4-benzoquinone. 2-Polyprenyl-6-methoxy-1,4-benzoquinone + S-Adenosyl-L-methionine <=> 2-Polyprenyl-3-methyl-6-methoxy-1,4-benzoquinone + S-Adenosyl-L-homocysteine (R08774). Catalysed by demethylmenaquinone methyltransferase / 2-methoxy-6-polyprenyl-1,4-benzoquinol methylase: H70357_23670.
  D-Fructose 6-phosphate <=> D-Fructose 1,6-bisphosphate. ATP + D-Fructose 6-phosphate <=> ADP + D-Fructose 1,6-bisphosphate (R00756, EC 2.7.1.11). Catalysed by 6-phosphofructokinase 1: H70357_12845.
  D-Fructose 1,6-bisphosphate <=> Glycerone phosphate + D-Glyceraldehyde 3-phosphate (R01068, EC 4.1.2.13). Catalysed by fructose-bisphosphate aldolase, class I: H70357_11740; fructose-bisphosphate aldolase, class II: H70357_00615.
  D-Glyceraldehyde 3-phosphate <=> Glycerone phosphate (R01015, EC 5.3.1.1). Catalysed by triosephosphate isomerase (TIM): tpiA (H70357_00940).
  D-Glyceraldehyde 3-phosphate <=> 3-Phospho-D-glyceroyl phosphate. D-Glyceraldehyde 3-phosphate + Orthophosphate + NAD+ <=> 3-Phospho-D-glyceroyl phosphate + NADH + H+ (R01061, EC 1.2.1.12). Catalysed by glyceraldehyde 3-phosphate dehydrogenase (phosphorylating): H70357_00930.
  D-Glyceraldehyde 3-phosphate + D-Fructose 6-phosphate <=> D-Erythrose 4-phosphate + D-Xylulose 5-phosphate. D-Fructose 6-phosphate + D-Glyceraldehyde 3-phosphate <=> D-Erythrose 4-phosphate + D-Xylulose 5-phosphate (R01067, EC 2.2.1.1). Catalysed by transketolase: H70357_06780, H70357_26145, H70357_26150.
  D-Glyceraldehyde 3-phosphate + Sedoheptulose 7-phosphate <=> D-Xylulose 5-phosphate + D-Ribose 5-phosphate. Sedoheptulose 7-phosphate + D-Glyceraldehyde 3-phosphate <=> D-Ribose 5-phosphate + D-Xylulose 5-phosphate (R01641, EC 2.2.1.1). Catalysed by transketolase: H70357_06780, H70357_26145, H70357_26150.
  D-Ribose 5-phosphate <=> 5-Phospho-alpha-D-ribose 1-diphosphate. ATP + D-Ribose 5-phosphate <=> AMP + 5-Phospho-alpha-D-ribose 1-diphosphate (R01049, EC 2.7.6.1). Catalysed by ribose-phosphate pyrophosphokinase: H70357_00195, H70357_00830.
  D-Ribose 5-phosphate <=> D-Ribulose 5-phosphate (R01056, EC 5.3.1.6). Catalysed by ribose 5-phosphate isomerase A: H70357_15355.
  D-Glyceraldehyde 3-phosphate + Sedoheptulose 7-phosphate <=> D-Erythrose 4-phosphate + D-Fructose 6-phosphate. Sedoheptulose 7-phosphate + D-Glyceraldehyde 3-phosphate <=> D-Erythrose 4-phosphate + D-Fructose 6-phosphate (R08575, EC 2.2.1.2). Catalysed by transaldolase: H70357_15330, H70357_18560.
  D-Fructose 6-phosphate <=> D-Fructose 1,6-bisphosphate. D-Fructose 1,6-bisphosphate + H2O <=> D-Fructose 6-phosphate + Orthophosphate (R00762, EC 3.1.3.11). Catalysed by fructose-1,6-bisphosphatase II: glpX (H70357_05885).
  L-2-Aminoadipate <=> 2-Oxoadipate. L-2-Aminoadipate + 2-Oxoglutarate <=> 2-Oxoadipate + L-Glutamate (R01939, EC 2.6.1.39). Catalysed by 2-aminoadipate transaminase: H70357_10095, H70357_26800.
  2-Oxoadipate <=> Glutaryl-CoA. 2-Oxoadipate + CoA + NAD+ <=> Glutaryl-CoA + CO2 + NADH + H+ (R01933, EC 1.2.1.-). Catalysed by dihydrolipoyl dehydrogenase: H70357_20135, H70357_24425; 2-oxoglutarate dehydrogenase E2 component (dihydrolipoamide succinyltransferase): H70357_01910.
  Deacetylcephalosporin C <=> Cephalosporin C. Cephalosporin C + H2O <=> Deacetylcephalosporin C + Acetate (R03062, EC 3.1.1.41). Catalysed by cephalosporin-C deacetylase: H70357_09475, H70357_13980.
  Indole <=> L-Tryptophan. L-Serine + Indole <=> L-Tryptophan + H2O (R00674, EC 4.2.1.20). Catalysed by tryptophan synthase alpha chain: H70357_23590; tryptophan synthase beta chain: H70357_23595.
  meso-2,6-Diaminoheptanedioate <=> L-2-Amino-6-oxoheptanedioate. meso-2,6-Diaminoheptanedioate + NADP+ + H2O <=> L-2-Amino-6-oxoheptanedioate + Ammonia + NADPH + H+ (R02755, EC 1.4.1.16). Catalysed by diaminopimelate dehydrogenase: H70357_15910.
  L-Arginine <=> Urea + L-Ornithine. L-Arginine + H2O <=> L-Ornithine + Urea (R00551, EC 3.5.3.1). Catalysed by arginase: H70357_18405.
  L-Arginine <=> Agmatine. L-Arginine <=> Agmatine + CO2 (R00566, EC 4.1.1.19). Catalysed by arginine decarboxylase: H70357_14745.
  Agmatine <=> N-Carbamoylputrescine. Agmatine + H2O <=> N-Carbamoylputrescine + Ammonia (R01416, EC 3.5.3.12). Catalysed by agmatine deiminase: H70357_01745.
  Agmatine <=> N1-[(S)-3-amino-3-carboxypropyl]agmatine. N1-[(S)-3-amino-3-carboxypropyl]agmatine + NADP+ + H2O <=> Agmatine + L-Aspartate 4-semialdehyde + NADPH + H+ (R13291, EC 1.5.1.55). Catalysed by carboxyaminopropylagmatine dehydrogenase: H70357_12350.
  N1-[(S)-3-amino-3-carboxypropyl]agmatine <=> N1-(3-Aminopropyl)agmatine. N1-[(S)-3-amino-3-carboxypropyl]agmatine <=> N1-(3-Aminopropyl)agmatine + CO2 (R13284, EC 4.1.1.127). Catalysed by carboxyaminopropylagmatine decarboxylase: H70357_12355.
  Prephenate <=> 3-(4-Hydroxyphenyl)pyruvate. Prephenate + NAD+ <=> 3-(4-Hydroxyphenyl)pyruvate + CO2 + NADH + H+ (R01728, EC 1.3.1.12). Catalysed by prephenate dehydrogenase: H70357_23580.
  Isocitrate <=> Oxalosuccinate. Isocitrate + NADP+ <=> Oxalosuccinate + NADPH + H+ (R01899, EC 1.1.1.42). Catalysed by isocitrate dehydrogenase: H70357_11230.
  Oxalosuccinate <=> 2-Oxoglutarate. Oxalosuccinate <=> 2-Oxoglutarate + CO2 (R00268, EC 1.1.1.42). Catalysed by isocitrate dehydrogenase: H70357_11230.
  (S)-Malate <=> Oxaloacetate. (S)-Malate + Quinone <=> Oxaloacetate + Hydroquinone (R00361, EC 1.1.5.4). Catalysed by malate dehydrogenase (quinone): H70357_34500.
  (S)-Malate <=> Fumarate. (S)-Malate <=> Fumarate + H2O (R01082, EC 4.2.1.2). Catalysed by fumarate hydratase, class I: H70357_11280.
  D-Glucose 1-phosphate <=> alpha-D-Glucose 6-phosphate (R00959, EC 5.4.2.2). Catalysed by phosphoglucomutase: H70357_05470, H70357_32805.
  alpha-D-Glucose 6-phosphate <=> beta-D-Glucose 6-phosphate (R02739, EC 5.3.1.9). Catalysed by glucose-6-phosphate isomerase: H70357_06800.
  beta-D-Glucose 6-phosphate <=> D-Glucono-1,5-lactone 6-phosphate. beta-D-Glucose 6-phosphate + NADP+ <=> D-Glucono-1,5-lactone 6-phosphate + NADPH + H+ (R02736, EC 1.1.1.363, 1.1.1.49). Catalysed by glucose-6-phosphate 1-dehydrogenase: H70357_18555, H70357_29740.
  D-Glucono-1,5-lactone 6-phosphate <=> 6-Phospho-D-gluconate. D-Glucono-1,5-lactone 6-phosphate + H2O <=> 6-Phospho-D-gluconate (R02035, EC 3.1.1.31). Catalysed by 6-phosphogluconolactonase: H70357_02150, H70357_15285.
  6-Phospho-D-gluconate <=> D-Ribulose 5-phosphate. 6-Phospho-D-gluconate + NADP+ <=> D-Ribulose 5-phosphate + CO2 + NADPH + H+ (R01528, EC 1.1.1.44). Catalysed by 6-phosphogluconate dehydrogenase: H70357_14765, H70357_18565, H70357_20805.
  6-Phospho-D-gluconate <=> D-Ribulose 5-phosphate. 6-Phospho-D-gluconate + NAD+ <=> D-Ribulose 5-phosphate + CO2 + NADH + H+ (R10221, EC 1.1.1.343). Catalysed by 6-phosphogluconate dehydrogenase: H70357_14765, H70357_18565, H70357_20805.
  beta-D-Glucose 6-phosphate <=> D-Glucono-1,5-lactone 6-phosphate. beta-D-Glucose 6-phosphate + NAD+ <=> D-Glucono-1,5-lactone 6-phosphate + NADH + H+ (R10907, EC 1.1.1.363). Catalysed by glucose-6-phosphate 1-dehydrogenase: H70357_18555, H70357_29740.
  alpha-D-Glucose 6-phosphate <=> beta-D-Fructose 6-phosphate (R02740, EC 5.3.1.9). Catalysed by glucose-6-phosphate isomerase: H70357_06800.
  alpha-D-Glucose 6-phosphate <=> D-Fructose 6-phosphate (R13199, EC 5.3.1.9). Catalysed by glucose-6-phosphate isomerase: H70357_06800.
  D-Glucose 1-phosphate <=> D-Glucose 6-phosphate (R08639, EC 5.4.2.2). Catalysed by phosphoglucomutase: H70357_05470, H70357_32805.
  D-Glucose 6-phosphate <=> D-Glucose. ATP + D-Glucose <=> ADP + D-Glucose 6-phosphate (R00299, EC 2.7.1.2). Catalysed by glucokinase: H70357_00865, H70357_16565.
  D-Gluconic acid <=> 6-Phospho-D-gluconate. ATP + D-Gluconic acid <=> ADP + 6-Phospho-D-gluconate (R01737, EC 2.7.1.12). Catalysed by gluconokinase: H70357_00780.
  D-Glucose 6-phosphate <=> D-Fructose 6-phosphate (R00771, EC 5.3.1.9). Catalysed by glucose-6-phosphate isomerase: H70357_06800.
  1D-myo-Inositol 3-phosphate <=> myo-Inositol. 1D-myo-Inositol 3-phosphate + H2O <=> myo-Inositol + Orthophosphate (R01187, EC 3.1.3.25). Catalysed by myo-inositol-1(or 4)-monophosphatase: H70357_03095.
  myo-Inositol <=> 2,4,6/3,5-Pentahydroxycyclohexanone. myo-Inositol + NAD+ <=> 2,4,6/3,5-Pentahydroxycyclohexanone + NADH + H+ (R01183, EC 1.1.1.18). Catalysed by myo-inositol 2-dehydrogenase / D-chiro-inositol 1-dehydrogenase: H70357_33275.
  Starch <=> D-Glucose 1-phosphate. Starch + Orthophosphate <=> Amylose + D-Glucose 1-phosphate (R02111, EC 2.4.1.1). Catalysed by glycogen phosphorylase: H70357_02940, H70357_04350; pullulanase: H70357_01720, H70357_09655.
  Starch <=> Maltose + Dextrin. Starch <=> Dextrin + Maltose (R02112, EC 3.2.1.1, 3.2.1.133). Catalysed by alpha-amylase: H70357_33470; cyclomaltodextrinase / maltogenic alpha-amylase / neopullulanase: H70357_10235, H70357_17290, H70357_19980, H70357_29280.
  Maltodextrin <=> Maltose. Maltodextrin + H2O <=> Maltose (R11262, EC 3.2.1.1, 3.2.1.133). Catalysed by alpha-amylase: H70357_33470; cyclomaltodextrinase / maltogenic alpha-amylase / neopullulanase: H70357_10235, H70357_17290, H70357_19980, H70357_29280.
  L-Homoserine <=> O-Succinyl-L-homoserine. Succinyl-CoA + L-Homoserine <=> CoA + O-Succinyl-L-homoserine (R01777, EC 2.3.1.46). Catalysed by homoserine O-succinyltransferase/O-acetyltransferase: H70357_09950.
  O-Succinyl-L-homoserine <=> Succinate + L-Cystathionine. O-Succinyl-L-homoserine + L-Cysteine <=> L-Cystathionine + Succinate (R03260, EC 2.5.1.48). Catalysed by cystathionine gamma-synthase: H70357_09955.
  Succinate <=> Succinyl-CoA. ATP + Succinate + CoA <=> ADP + Orthophosphate + Succinyl-CoA (R00405, EC 6.2.1.5). Catalysed by succinyl-CoA synthetase alpha subunit: H70357_21590; succinyl-CoA synthetase beta subunit: sucC (H70357_21595).
  Succinate <=> Fumarate. Quinone + Succinate <=> Hydroquinone + Fumarate (R02164, EC 1.3.5.1). Catalysed by succinate dehydrogenase flavoprotein subunit: sdhA (H70357_28915); succinate dehydrogenase iron-sulfur subunit: sdhB (H70357_28910); succinate dehydrogenase cytochrome b subunit: H70357_28920.
  L-Threonine <=> 2-Oxobutanoate. L-Threonine <=> 2-Oxobutanoate + Ammonia (R00996, EC 4.3.1.19). Catalysed by threonine dehydratase: H70357_03375.
  Fe-coproporphyrin III <=> Coproporphyrin III. Fe-coproporphyrin III + 2 H+ <=> Coproporphyrin III + Fe2+ (R11329, EC 4.99.1.9). Catalysed by protoporphyrin/coproporphyrin ferrochelatase: H70357_07505, H70357_12750.
  Aminofructose 6-phosphate <=> Iminoerythrose 4-phosphate. Aminofructose 6-phosphate + D-Ribose 5-phosphate <=> Iminoerythrose 4-phosphate + Sedoheptulose 7-phosphate (R06590, EC 2.2.1.1). Catalysed by transketolase: H70357_06780, H70357_26145, H70357_26150.
  AMP <=> ADP. ATP + AMP <=> 2 ADP (R00127, EC 2.7.4.3). Catalysed by adenylate kinase: H70357_31895.
  IMP <=> 1-(5'-Phosphoribosyl)-5-formamido-4-imidazolecarboxamide. IMP + H2O <=> 1-(5'-Phosphoribosyl)-5-formamido-4-imidazolecarboxamide (R01127, EC 3.5.4.10). Catalysed by phosphoribosylaminoimidazolecarboxamide formyltransferase / IMP cyclohydrolase: purH (H70357_03350).
  IMP <=> Xanthosine 5'-phosphate. IMP + NAD+ + H2O <=> Xanthosine 5'-phosphate + NADH + H+ (R01130, EC 1.1.1.205). Catalysed by IMP dehydrogenase: H70357_00405, H70357_27970.
  Xanthosine 5'-phosphate <=> Xanthine. Xanthosine 5'-phosphate + Diphosphate <=> Xanthine + 5-Phospho-alpha-D-ribose 1-diphosphate (R02142, EC 2.4.2.22, 2.4.2.8). Catalysed by hypoxanthine phosphoribosyltransferase: H70357_00290, H70357_27975; xanthine phosphoribosyltransferase: H70357_02605, H70357_13030, H70357_33895.
  Xanthosine 5'-phosphate <=> Xanthosine. Xanthosine 5'-phosphate + H2O <=> Xanthosine + Orthophosphate (R02719, EC 3.1.3.5). Catalysed by 5'-nucleotidase: H70357_10430; 2',3'-cyclic-nucleotide 2'-phosphodiesterase / 3'-nucleotidase / 5'-nucleotidase: H70357_09970.
  Xanthosine <=> Xanthine. Xanthosine + Orthophosphate <=> Xanthine + alpha-D-Ribose 1-phosphate (R02297, EC 2.4.2.1). Catalysed by purine-nucleoside phosphorylase: H70357_24335, H70357_24340; purine/pyrimidine-nucleoside phosphorylase: H70357_06785.
  L-Asparagine <=> L-Aspartate. L-Asparagine + H2O <=> L-Aspartate + Ammonia (R00485, EC 3.5.1.1). Catalysed by L-asparaginase: H70357_22870.
  Sulfate <=> Adenylyl sulfate. ATP + Sulfate <=> Diphosphate + Adenylyl sulfate (R00529, EC 2.7.7.4). Catalysed by sulfate adenylyltransferase: sat (H70357_31630).
  L-Asparagine <=> L-Aspartate. ATP + L-Aspartate + L-Glutamine + H2O <=> AMP + Diphosphate + L-Asparagine + L-Glutamate (R00578, EC 6.3.5.4). Catalysed by asparagine synthase (glutamine-hydrolysing): H70357_04135, H70357_28360.
  (S)-Lactate <=> Pyruvate. (S)-Lactate + NAD+ <=> Pyruvate + NADH + H+ (R00703, EC 1.1.1.27). Catalysed by L-lactate dehydrogenase: ldh (H70357_02135), H70357_19675.
  Ethanol <=> Acetaldehyde. Ethanol + NADP+ <=> Acetaldehyde + NADPH + H+ (R00746, EC 1.1.1.2). Catalysed by alcohol dehydrogenase (NADP+): H70357_08010.
  Ethanol <=> Acetaldehyde. Ethanol + NAD+ <=> Acetaldehyde + NADH + H+ (R00754, EC 1.1.1.1). Catalysed by acetaldehyde dehydrogenase / alcohol dehydrogenase: H70357_25225.
  5-Phosphoribosylamine <=> 5-Phospho-alpha-D-ribose 1-diphosphate. 5-Phosphoribosylamine + Diphosphate + L-Glutamate <=> L-Glutamine + 5-Phospho-alpha-D-ribose 1-diphosphate + H2O (R01072, EC 2.4.2.14). Catalysed by amidophosphoribosyltransferase: H70357_03330.
  L-Leucine <=> 4-Methyl-2-oxopentanoate. L-Leucine + H2O + NAD+ <=> 4-Methyl-2-oxopentanoate + Ammonia + NADH + H+ (R01088, EC 1.4.1.9). Catalysed by leucine dehydrogenase: H70357_05240.
  L-Leucine <=> 4-Methyl-2-oxopentanoate. L-Leucine + 2-Oxoglutarate <=> 4-Methyl-2-oxopentanoate + L-Glutamate (R01090, EC 2.6.1.42). Catalysed by branched-chain amino acid aminotransferase: H70357_27710.
  Butanoyl-CoA <=> Crotonoyl-CoA. Butanoyl-CoA + NAD+ <=> Crotonoyl-CoA + NADH + H+ (R01171, EC 1.3.1.44). Catalysed by enoyl-[acyl-carrier protein] reductase / trans-2-enoyl-CoA reductase (NAD+): H70357_27540.
  alpha-D-Glucose <=> beta-D-Glucose (R01602, EC 5.1.3.3). Catalysed by aldose 1-epimerase: H70357_15205, H70357_29205.
  beta-D-Glucose <=> beta-D-Glucose 6-phosphate. ATP + beta-D-Glucose <=> ADP + beta-D-Glucose 6-phosphate (R01600, EC 2.7.1.2). Catalysed by glucokinase: H70357_00865, H70357_16565.
  Apo-[acyl-carrier protein] <=> Acyl-carrier protein. CoA + Apo-[acyl-carrier protein] <=> Adenosine 3',5'-bisphosphate + Acyl-carrier protein (R01625, EC 2.7.8.7). Catalysed by holo-[acyl-carrier protein] synthase: H70357_03005.
  alpha-D-Glucose <=> alpha-D-Glucose 6-phosphate. ATP + alpha-D-Glucose <=> ADP + alpha-D-Glucose 6-phosphate (R01786, EC 2.7.1.2). Catalysed by glucokinase: H70357_00865, H70357_16565.
  N-Acetylornithine <=> N-Acetyl-L-glutamate 5-semialdehyde. N-Acetylornithine + 2-Oxoglutarate <=> N-Acetyl-L-glutamate 5-semialdehyde + L-Glutamate (R02283, EC 2.6.1.11). Catalysed by acetylornithine/N-succinyldiaminopimelate aminotransferase: H70357_32575.
  Prunasin <=> Mandelonitrile. Prunasin + H2O <=> Mandelonitrile + D-Glucose (R02558, EC 3.2.1.21). Catalysed by beta-glucosidase: H70357_01135, H70357_08645, H70357_08785, H70357_15780, H70357_23835, H70357_27955, H70357_30725; beta-glucosidase: H70357_08165, H70357_08230.
  Prunasin <=> Amygdalin. Prunasin + D-Glucose <=> Amygdalin + H2O (R02985, EC 3.2.1.21). Catalysed by beta-glucosidase: H70357_01135, H70357_08645, H70357_08785, H70357_15780, H70357_23835, H70357_27955, H70357_30725; beta-glucosidase: H70357_08165, H70357_08230.
  Links (S)-2-Methylbutanoyl-CoA and CoA. (S)-2-Methylbutanoyl-CoA + Enzyme N6-(dihydrolipoyl)lysine <=> CoA + [Dihydrolipoyllysine-residue (2-methylpropanoyl)transferase] S-(2-methylbutanoyl)dihydrolipoyllysine (R03174, EC 2.3.1.168). Catalysed by 2-oxoisovalerate dehydrogenase E2 component (dihydrolipoyl transacylase): H70357_24410.
  (S,S)-Butane-2,3-diol <=> (S)-Acetoin. (S,S)-Butane-2,3-diol + NAD+ <=> (S)-Acetoin + NADH + H+ (R03707, EC 1.1.1.76). Catalysed by meso-butanediol dehydrogenase / (S,S)-butanediol dehydrogenase / diacetyl reductase: H70357_08335.
  5-Phosphoribosylamine <=> 5'-Phosphoribosylglycinamide. ATP + 5-Phosphoribosylamine + Glycine <=> ADP + Orthophosphate + 5'-Phosphoribosylglycinamide (R04144, EC 6.3.4.13). Catalysed by phosphoribosylamine---glycine ligase: H70357_03355.
  5'-Phosphoribosylglycinamide <=> 5'-Phosphoribosyl-N-formylglycinamide. 10-Formyltetrahydrofolate + 5'-Phosphoribosylglycinamide <=> Tetrahydrofolate + 5'-Phosphoribosyl-N-formylglycinamide (R04325, EC 2.1.2.2). Catalysed by phosphoribosylglycinamide formyltransferase 1: H70357_03345.
  5'-Phosphoribosyl-N-formylglycinamide <=> 2-(Formamido)-N1-(5'-phosphoribosyl)acetamidine. ATP + 5'-Phosphoribosyl-N-formylglycinamide + L-Glutamine + H2O <=> ADP + Orthophosphate + 2-(Formamido)-N1-(5'-phosphoribosyl)acetamidine + L-Glutamate (R04463, EC 6.3.5.3). Catalysed by phosphoribosylformylglycinamidine synthase subunit PurS: H70357_03315; phosphoribosylformylglycinamidine synthase subunit PurQ / glutaminase: H70357_03320; phosphoribosylformylglycinamidine synthase subunit PurL: H70357_03325.
  2-(Formamido)-N1-(5'-phosphoribosyl)acetamidine <=> Aminoimidazole ribotide. ATP + 2-(Formamido)-N1-(5'-phosphoribosyl)acetamidine <=> ADP + Orthophosphate + Aminoimidazole ribotide (R04208, EC 6.3.3.1). Catalysed by phosphoribosylformylglycinamidine cyclo-ligase: H70357_03340.
  Aminoimidazole ribotide <=> 5-Carboxyamino-1-(5-phospho-D-ribosyl)imidazole. ATP + Aminoimidazole ribotide + HCO3- <=> ADP + Orthophosphate + 5-Carboxyamino-1-(5-phospho-D-ribosyl)imidazole (R07404, EC 6.3.4.18). Catalysed by 5-(carboxyamino)imidazole ribonucleotide synthase: H70357_03300.
  5-Carboxyamino-1-(5-phospho-D-ribosyl)imidazole <=> 1-(5-Phospho-D-ribosyl)-5-amino-4-imidazolecarboxylate (R07405, EC 5.4.99.18). Catalysed by 5-(carboxyamino)imidazole ribonucleotide mutase: H70357_03295.
  1-(5-Phospho-D-ribosyl)-5-amino-4-imidazolecarboxylate <=> 1-(5'-Phosphoribosyl)-5-amino-4-(N-succinocarboxamide)-imidazole. ATP + 1-(5-Phospho-D-ribosyl)-5-amino-4-imidazolecarboxylate + L-Aspartate <=> ADP + Orthophosphate + 1-(5'-Phosphoribosyl)-5-amino-4-(N-succinocarboxamide)-imidazole (R04591, EC 6.3.2.6). Catalysed by phosphoribosylaminoimidazole-succinocarboxamide synthase: H70357_03310.
  1-(5'-Phosphoribosyl)-5-amino-4-(N-succinocarboxamide)-imidazole <=> 1-(5'-Phosphoribosyl)-5-amino-4-imidazolecarboxamide. 1-(5'-Phosphoribosyl)-5-amino-4-(N-succinocarboxamide)-imidazole <=> Fumarate + 1-(5'-Phosphoribosyl)-5-amino-4-imidazolecarboxamide (R04559, EC 4.3.2.2). Catalysed by adenylosuccinate lyase: H70357_03305.
  1-(5'-Phosphoribosyl)-5-amino-4-imidazolecarboxamide <=> 1-(5'-Phosphoribosyl)-5-formamido-4-imidazolecarboxamide. 10-Formyltetrahydrofolate + 1-(5'-Phosphoribosyl)-5-amino-4-imidazolecarboxamide <=> Tetrahydrofolate + 1-(5'-Phosphoribosyl)-5-formamido-4-imidazolecarboxamide (R04560, EC 2.1.2.3). Catalysed by phosphoribosylaminoimidazolecarboxamide formyltransferase / IMP cyclohydrolase: purH.
  5'-Phosphoribosylglycinamide <=> 5'-Phosphoribosyl-N-formylglycinamide. Formate + ATP + 5'-Phosphoribosylglycinamide <=> ADP + Orthophosphate + 5'-Phosphoribosyl-N-formylglycinamide (R06974, EC 6.3.1.21). Catalysed by phosphoribosylglycinamide formyltransferase 2: purT (H70357_23265).
  2-Octaprenyl-6-methoxy-1,4-benzoquinone <=> 2-Octaprenyl-3-methyl-6-methoxy-1,4-benzoquinone. 2-Octaprenyl-6-methoxy-1,4-benzoquinone + S-Adenosyl-L-methionine <=> 2-Octaprenyl-3-methyl-6-methoxy-1,4-benzoquinone + S-Adenosyl-L-homocysteine (R04990). Catalysed by demethylmenaquinone methyltransferase / 2-methoxy-6-polyprenyl-1,4-benzoquinol methylase: H70357_23670.
  meso-2,3-Butanediol <=> (R)-Acetoin. meso-2,3-Butanediol + NAD+ <=> (R)-Acetoin + NADH + H+ (R10505, EC 1.1.1.-). Catalysed by meso-butanediol dehydrogenase / (S,S)-butanediol dehydrogenase / diacetyl reductase: H70357_08335.
  Links Sinigrin and Sinigrin-6-phosphate. Sinigrin + Protein N(pi)-phospho-L-histidine <=> Sinigrin-6-phosphate + Protein histidine (R13791, EC 2.7.1.-). Catalysed by beta-glucoside PTS system EIICBA component: H70357_10410, H70357_18765, H70357_29700.
  UDP-glucose <=> D-Glucose 1-phosphate. UTP + D-Glucose 1-phosphate <=> Diphosphate + UDP-glucose (R00289, EC 2.7.7.9). Catalysed by UTP--glucose-1-phosphate uridylyltransferase: H70357_02910, H70357_05325, H70357_05420, H70357_32370.
  D-Fructose <=> D-Fructose 6-phosphate. ATP + D-Fructose <=> ADP + D-Fructose 6-phosphate (R00760, EC 2.7.1.4). Catalysed by fructokinase: H70357_09925, H70357_29545.
  Sucrose <=> D-Fructose. Sucrose + H2O <=> D-Fructose + D-Glucose (R00801, EC 3.2.1.20, 3.2.1.26). Catalysed by alpha-glucosidase: H70357_02560; beta-fructofuranosidase: H70357_09210.
  (S)-3-Methyl-2-oxopentanoic acid + Enzyme N6-(lipoyl)lysine <=> [Dihydrolipoyllysine-residue (2-methylpropanoyl)transferase] S-(2-methylbutanoyl)dihydrolipoyllysine + CO2 (R04225, EC 1.2.4.4). Catalysed by 2-oxoisovalerate dehydrogenase E1 component subunit alpha: H70357_24420; 2-oxoisovalerate dehydrogenase E1 component subunit beta: H70357_24415.
  Enzyme N6-(dihydrolipoyl)lysine + NAD+ <=> Enzyme N6-(lipoyl)lysine + NADH + H+ (R07618, EC 1.8.1.4). Catalysed by dihydrolipoyl dehydrogenase: H70357_20135, H70357_24425.
  Sinigrin-6-phosphate + H2O <=> Allyl isothiocyanate + Sulfate + D-Glucose 6-phosphate (R13792, EC 3.2.1.86). Catalysed by 6-phospho-beta-glucosidase: H70357_10415, H70357_11395, H70357_18745.

[Other genes on the map]
  H70357_16305: phosphate acyltransferase [K03621; EC 2.3.1.274]
  H70357_01750: carbon-nitrogen hydrolase [K12251; EC 3.5.1.53]

[Modules complete in this genome]
  Lysine biosynthesis, DAP aminotransferase pathway, aspartate => lysine (M00527)
  Valine/isoleucine biosynthesis, pyruvate => valine / 2-oxobutanoate => isoleucine (M00019)
  Cysteine biosynthesis, serine => cysteine (M00021)
  Shikimate pathway, phosphoenolpyruvate + erythrose-4P => chorismate (M00022)
  Riboflavin biosynthesis, plants and bacteria, GTP => riboflavin/FMN/FAD (M00125)
  C10-C20 isoprenoid biosynthesis, bacteria (M00364)
  Histidine biosynthesis, PRPP => histidine (M00026)
  Pantothenate biosynthesis, valine/L-aspartate => pantothenate (M00119)
  Threonine biosynthesis, aspartate => homoserine => threonine (M00018)
  C5 isoprenoid biosynthesis, non-mevalonate pathway (M00096)
  Leucine biosynthesis, 2-oxoisovalerate => 2-oxoisocaproate (M00432)
